Escherichia coli str. K-12 substr. MG1655 (brsynth/rpExtractSink): metacyc:incomplete reductive TCA cycle
Organism: Escherichia coli K-12
3 reactions and 6 genes.
The model file names no subsystems; reactions are grouped by the subsystem or pathway that their identifiers have in BiGG, VMH, KEGG or MetaCyc, so a group may be only a fragment of its pathway.

1. R29CE564, EC 1.1.1.299, 1.1.1.37
   H(+) + NADH + oxaloacetate ⇌ NAD(+) + (S)-malate  (cytoplasm)
   Genes: MDH_ECOLI

2. RED78552D, EC 4.2.1.2
   H2O + fumarate ⇌ (S)-malate  (cytoplasm)
   Genes: FUMA_ECOLI or FUMB_ECOLI or FUMC_ECOLI

3. RA3DDFF9E, EC 6.2.1.5
   CoA + succinate + ATP ⇌ ADP + phosphate + succinyl-CoA  (cytoplasm)
   Genes: SUCC_ECOLI and SUCD_ECOLI